One subsystem of new_model_v2 (LewisLabUCSD/celegans_reconciliation), a genome-scale metabolic model of an organism or community that the file does not name: 19 reactions and 23 genes.

1. 1-Acyl-glycerone-3-phosphate:long-chain-alcohol O-3-phospho-2-oxopropanyltransferase
   1-Acyl-glycerone 3-phosphate + hydroxy alkyl chain <=> H+ + R total + Alkyl-glycerone 3-phosphate  (cytosol)
   Genes: Y50D7A.7

2. 1-acylglycerone phosphate reductase
   H+ + NADPH + Alkyl-glycerone 3-phosphate <=> NADP+ + 1-Alkyl-sn-glycerol 3-phosphate  (cytosol)
   Genes: TBD

3. Acyl-CoA:1-alkyl-sn-glycero-3-phosphate 2-O-acyltransferase
   1-Alkyl-sn-glycerol 3-phosphate + R total 6 Coenzyme A => CoA + 2-Acyl-1-alkyl-sn-glycero-3-phosphate  (cytosol)
   Genes: unknown gene

4. 1-Alkyl-2-acyl-sn-glycero-3-phosphate phosphohydrolase
   H2O + 2-Acyl-1-alkyl-sn-glycero-3-phosphate => Phosphate + 1-alkyl 2-acylglycerol  (cytosol)
   Genes: F13E6.5 or F53C3.13 or T28D9.3

5. CDPethanolamine:1-alkyl-2-acylglycerol ethanolaminephosphotransferase
   CDPethanolamine + 1-alkyl 2-acylglycerol <=> H+ + CMP + 1-alkyl 2-acylglycerol 3-phosphoethanolamine  (cytosol)
   Genes: F22E10.5

6. alkyl acyl glycerophosphoethanolamine desaturase
   H+ + NADPH + O2 + 1-alkyl 2-acylglycerol 3-phosphoethanolamine <=> 2 H2O + NADP+ + 1-alkenyl 2-acylglycerol 3-phosphoethanolamine plasmalogen  (cytosol)
   Genes: unknown gene

7. O-1-Alk-1-enyl-2-acyl-sn-glycero-3-phosphoethanolamine + CMP = 1-Alkenyl-2-acylglycerol + CDP-ethanolamine
   H+ + CMP + 1-alkenyl 2-acylglycerol 3-phosphoethanolamine plasmalogen <=> CDPethanolamine + 1-Alkenyl-2-acylglycerol  (cytosol)
   Genes: F22E10.5 or F54D7.2

8. 1-Alkenyl-2-acylglycerol demand
   1-Alkenyl-2-acylglycerol =>  (cytosol)
   Genes: NA

9. Plasmenylethanolamine 2-acylhydrolase
   H2O + 1-alkenyl 2-acylglycerol 3-phosphoethanolamine plasmalogen => H+ + 1-Alkenylglycerophosphoethanolamine + R total 6  (cytosol)
   Genes: F47A4.5 or W07A8.2

10. Lysoplasmalogen ethanolamine phosphohydrolase
   H2O + 1-Alkenylglycerophosphoethanolamine <=> H+ + Ethanolamine phosphate + 1-(1-Alkenyl)-sn-glycerol  (cytosol)
   Genes: T03G6.3 or C27A7.1 or C27A7.3 or F13H10.5

11. 1-(1-Alkenyl)-sn-glycerol demand
   1-(1-Alkenyl)-sn-glycerol =>  (cytosol)
   Genes: NA

12. O-1-Alk-1-enyl-2-acyl-sn-glycero-3-phosphoethanolamine phosphatidohydrolase
   H2O + 1-alkenyl 2-acylglycerol 3-phosphoethanolamine plasmalogen <=> H+ + Ethanolamine + 2-Acyl-1-(1-alkenyl)-sn-glycero-3-phosphate  (cytosol)
   Genes: C04G6.3 or (F09G2.8 or T05C3.6 or Y51A2D.13)

13. 2-Acyl-1-(1-alkenyl)-sn-glycero-3-phosphate demand
   2-Acyl-1-(1-alkenyl)-sn-glycero-3-phosphate =>  (cytosol)
   Genes: NA

14. alkyl acylglycerol phosphocholine transferase
   CDPcholine + 1-alkyl 2-acylglycerol <=> H+ + CMP + 1-alkyl 2-acylglycerol 3-phosphocholine  (cytosol)
   Genes: Y49A3A.1

15. Plasmanylcholine 2-acylhydrolase
   H2O + 1-alkyl 2-acylglycerol 3-phosphocholine => H+ + R total 6 + 1-Alkyl-2-lyso-sn-glycero-3-phosphocholine  (cytosol)
   Genes: F47A4.5 or W07A8.2

16. Acetyl-CoA:1-alkyl-sn-glycero-3-phosphate 2-O-acetyltransferase
   Acetyl-CoA + 1-Alkyl-sn-glycerol 3-phosphate => CoA + 2-Acetyl-1-alkyl-sn-glycero-3-phosphate  (cytosol)
   Genes: unknown gene

17. 1-Alkyl-2-acetyl-sn-glycero-3-phosphate phosphohydrolase
   H2O + 2-Acetyl-1-alkyl-sn-glycero-3-phosphate => Phosphate + 2-Acetyl-1-alkyl-sn-glycerol  (cytosol)
   Genes: unknown gene

18. CDP-choline:1-alkyl-2-acetylglycerol cholinephosphotransferase
   CDPcholine + 2-Acetyl-1-alkyl-sn-glycerol <=> H+ + CMP + 1-alkyl-2-acetyl-sn-glycero-3-phosphocholine  (cytosol)
   Genes: Y49A3A.1

19. Platelet-activating factor acetylhydrolase
   H2O + 1-alkyl-2-acetyl-sn-glycero-3-phosphocholine => H+ + Acetate + 1-Alkyl-2-lyso-sn-glycero-3-phosphocholine  (cytosol)
   Genes: ((W03G9.6 or C52B9.7) or C27A7.5) or T03F6.5

Genes: Y50D7A.7, TBD, F13E6.5, F53C3.13, T28D9.3, F22E10.5, Y49A3A.1, F54D7.2, F47A4.5, W07A8.2, T03G6.3, C27A7.1, C27A7.3, F13H10.5, W03G9.6, C52B9.7, C27A7.5, T03F6.5, C04G6.3, F09G2.8, T05C3.6, Y51A2D.13, NA

Subsystem: Ether lipid metabolism